Pathway: Chloroalkane and chloroalkene degradation - Bifidobacterium bifidum PRL2010
KEGG pathway bbp00625
Organism: Bifidobacterium bifidum PRL2010 (Prokaryotes > Bacteria > Actinomycetota > Bifidobacterium)
Derived from the reference map by orthology, which does not show that the pathway is active here.
Class: Metabolism > Xenobiotics biodegradation and metabolism

## Reactions
- Chloroacetaldehyde => Chloroacetic acid. Chloroacetaldehyde + NAD+ + H2O <=> Chloroacetic acid + NADH + H+ (R05286, EC 1.2.1.3). Catalysed by aldehyde dehydrogenase (NAD+): aldH (BBPR_1364).
- trans-3-Chloro-2-propene-1-ol => trans-3-Chloroallyl aldehyde. trans-3-Chloro-2-propene-1-ol + NAD+ <=> trans-3-Chloroallyl aldehyde + NADH + H+ (R05233, EC 1.1.1.1). Catalysed by acetaldehyde dehydrogenase / alcohol dehydrogenase: adh2 (BBPR_1563).
- trans-3-Chloroallyl aldehyde => trans-3-Chloroacrylic acid. trans-3-Chloroallyl aldehyde + H2O <=> trans-3-Chloroacrylic acid + 2 H+ (R05237, EC 1.2.1.3). Catalysed by aldehyde dehydrogenase (NAD+): aldH.
- cis-3-Chloro-2-propene-1-ol => cis-3-Chloroallyl aldehyde. cis-3-Chloro-2-propene-1-ol + NAD+ <=> cis-3-Chloroallyl aldehyde + NADH + H+ (R05234, EC 1.1.1.1). Catalysed by acetaldehyde dehydrogenase / alcohol dehydrogenase: adh2.
- cis-3-Chloroallyl aldehyde => cis-3-Chloroacrylic acid. cis-3-Chloroallyl aldehyde + H2O <=> cis-3-Chloroacrylic acid + 2 H+ (R05238, EC 1.2.1.3). Catalysed by aldehyde dehydrogenase (NAD+): aldH.
